AGORA2 Staphylococcus aureus subsp aureus 21262: Beta-alanine metabolism
Organism: Staphylococcus aureus subsp aureus 21262
4 reactions and 3 genes.

1. Aminobutyraldehyde Dehydrogenase (ABUTD), EC 1.2.1.-, 1.2.1.19, 1.2.1.3
   4-Aminobutanal + H2O + NAD+ → 4-Aminobutanoate + 2 H+ + NADH  (cytosol)
   Genes: SA21262_RS08045 or SA21262_RS15990

2. 4-Aminobutyraldehyde:nad[c]+ oxidoreductase (ABUTR), EC 1.2.1.3
   4-Aminobutanal + H2O + NADP+ ⇌ 4-Aminobutanoate + 2 H+ + NADPH  (cytosol)
   Genes: SA21262_RS08045 or SA21262_RS15990

3. Aspartate 1-Decarboxylase (ASP1DC), EC 4.1.1.11, 4.1.1.15
   L-aspartate + H+ → beta-alanine + CO2  (cytosol)
   Genes: 904745.3.1799.peg

4. Beta-Aminopropion Aldehyde:NAD+ Oxidoreductase (BAMPPALDOX)
   beta-Aminopropion aldehyde + H2O + NAD+ → beta-alanine + 2 H+ + NADH  (cytosol)
   Genes: SA21262_RS15990 or SA21262_RS08045